Pathway: Biosynthesis of cofactors - Marichromatium purpuratum (part 1 of 2)
KEGG pathway mpur01240
Organism: Marichromatium purpuratum (Prokaryotes > Bacteria > other Gammaproteobacteria > Marichromatium)
Projected from a reference pathway through KEGG orthologs, so not all of it need apply to this organism.
Only part of this genome's gene assignments is listed here.
Class: Pathway map

Heme biosynthesis, plants and bacteria, glutamate => heme (module M00121, complete in this genome)
1) L-Glutamate => L-Glutamyl-tRNA(Glu). tRNA(Glu) + L-Glutamate + ATP <=> L-Glutamyl-tRNA(Glu) + Diphosphate + AMP (R05578, EC 6.1.1.17). Catalysed by glutamyl-tRNA synthetase: gltX (MARPU_04675).
2) L-Glutamyl-tRNA(Glu) => (S)-4-Amino-5-oxopentanoate. L-Glutamyl-tRNA(Glu) + NADPH + H+ <=> (S)-4-Amino-5-oxopentanoate + tRNA(Glu) + NADP+ (R04109, EC 1.2.1.70). Catalysed by glutamyl-tRNA reductase: MARPU_03585.
3) (S)-4-Amino-5-oxopentanoate => 5-Aminolevulinate. 5-Aminolevulinate <=> (S)-4-Amino-5-oxopentanoate (R02272, EC 5.4.3.8). Catalysed by glutamate-1-semialdehyde 2,1-aminomutase: MARPU_01265.
4) 5-Aminolevulinate => Porphobilinogen. 2 5-Aminolevulinate <=> Porphobilinogen + 2 H2O (R00036, EC 4.2.1.24). Catalysed by porphobilinogen synthase: MARPU_15785.
5) Porphobilinogen => Hydroxymethylbilane. 4 Porphobilinogen + H2O <=> Hydroxymethylbilane + 4 Ammonia (R00084, EC 2.5.1.61). Catalysed by hydroxymethylbilane synthase: MARPU_12590.
6) Hydroxymethylbilane => Uroporphyrinogen III. Hydroxymethylbilane <=> Uroporphyrinogen III + H2O (R03165, EC 4.2.1.75). Catalysed by uroporphyrinogen-III synthase: MARPU_12585.
7) Uroporphyrinogen III => Coproporphyrinogen III. Uroporphyrinogen III <=> Coproporphyrinogen III + 4 CO2 (R03197, EC 4.1.1.37). Catalysed by uroporphyrinogen decarboxylase: hemE (MARPU_00100).
8) Coproporphyrinogen III => Protoporphyrinogen IX. Coproporphyrinogen III + Oxygen <=> Protoporphyrinogen IX + 2 CO2 + 2 H2O (R03220, EC 1.3.3.3). Catalysed by coproporphyrinogen III oxidase: MARPU_15790. Alternatively: Coproporphyrinogen III + 2 S-Adenosyl-L-methionine <=> Protoporphyrinogen IX + 2 CO2 + 2 L-Methionine + 2 5'-Deoxyadenosine (R06895, EC 1.3.98.3). Catalysed by oxygen-independent coproporphyrinogen III oxidase: MARPU_03365, MARPU_13915.
9) Protoporphyrinogen IX => Protoporphyrin. Protoporphyrinogen IX + 3 Oxygen <=> Protoporphyrin + 3 Hydrogen peroxide (R03222, EC 1.3.3.4). Catalysed by protoporphyrinogen/coproporphyrinogen III oxidase: MARPU_12525.
10) Protoporphyrin => Heme. Protoporphyrin + Fe2+ <=> Heme + 2 H+ (R00310, EC 4.98.1.1). Catalysed by protoporphyrin/coproporphyrin ferrochelatase: hemH (MARPU_14560).

Pimeloyl-ACP biosynthesis, BioC-BioH pathway, malonyl-ACP => pimeloyl-ACP (module M00572, complete in this genome)
1) Malonyl-[acyl-carrier protein] => Malonyl-[acp] methyl ester. S-Adenosyl-L-methionine + Malonyl-[acyl-carrier protein] <=> S-Adenosyl-L-homocysteine + Malonyl-[acp] methyl ester (R09543, EC 2.1.1.197). Catalysed by malonyl-CoA O-methyltransferase: MARPU_12150.
2) Malonyl-[acp] methyl ester => 3-Ketoglutaryl-[acp] methyl ester. Malonyl-[acp] methyl ester + Malonyl-[acyl-carrier protein] <=> 3-Ketoglutaryl-[acp] methyl ester + CO2 + Acyl-carrier protein (R10115, EC 2.3.1.179). Catalysed by 3-oxoacyl-[acyl-carrier-protein] synthase II: MARPU_07685.
3) 3-Ketoglutaryl-[acp] methyl ester => 3-Hydroxyglutaryl-[acp] methyl ester. 3-Ketoglutaryl-[acp] methyl ester + NADPH + H+ <=> 3-Hydroxyglutaryl-[acp] methyl ester + NADP+ (R10116, EC 1.1.1.100). Catalysed by 3-oxoacyl-[acyl-carrier protein] reductase: fabG (MARPU_07675), MARPU_11390.
4) 3-Hydroxyglutaryl-[acp] methyl ester => Enoylglutaryl-[acp] methyl ester. 3-Hydroxyglutaryl-[acp] methyl ester <=> Enoylglutaryl-[acp] methyl ester + H2O (R10117, EC 4.2.1.59). Catalysed by 3-hydroxyacyl-[acyl-carrier-protein] dehydratase: MARPU_04965.
5) Enoylglutaryl-[acp] methyl ester => Glutaryl-[acp] methyl ester. Enoylglutaryl-[acp] methyl ester + NADPH + H+ <=> Glutaryl-[acp] methyl ester + NADP+ (R10118, EC 1.3.1.10). Catalysed by enoyl-[acyl-carrier protein] reductase I: MARPU_03420.
6) Glutaryl-[acp] methyl ester => 3-Ketopimeloyl-[acp] methyl ester. Glutaryl-[acp] methyl ester + Malonyl-[acyl-carrier protein] <=> 3-Ketopimeloyl-[acp] methyl ester + CO2 + Acyl-carrier protein (R10119, EC 2.3.1.179). Catalysed by 3-oxoacyl-[acyl-carrier-protein] synthase II: MARPU_07685.
7) 3-Ketopimeloyl-[acp] methyl ester => 3-Hydroxypimeloyl-[acp] methyl ester. 3-Ketopimeloyl-[acp] methyl ester + NADPH + H+ <=> 3-Hydroxypimeloyl-[acp] methyl ester + NADP+ (R10120, EC 1.1.1.100). Catalysed by 3-oxoacyl-[acyl-carrier protein] reductase: fabG, MARPU_11390.
8) 3-Hydroxypimeloyl-[acp] methyl ester => Enoylpimeloyl-[acp] methyl ester. 3-Hydroxypimeloyl-[acp] methyl ester <=> Enoylpimeloyl-[acp] methyl ester + H2O (R10121, EC 4.2.1.59). Catalysed by 3-hydroxyacyl-[acyl-carrier-protein] dehydratase: MARPU_04965.
9) Enoylpimeloyl-[acp] methyl ester => Pimeloyl-[acyl-carrier protein] methyl ester. Enoylpimeloyl-[acp] methyl ester + NADPH + H+ <=> Pimeloyl-[acyl-carrier protein] methyl ester + NADP+ (R10122, EC 1.3.1.10). Catalysed by enoyl-[acyl-carrier protein] reductase I: MARPU_03420.
10) Pimeloyl-[acyl-carrier protein] methyl ester => Pimeloyl-[acyl-carrier protein]. Pimeloyl-[acyl-carrier protein] methyl ester + H2O <=> Pimeloyl-[acyl-carrier protein] + Methanol (R09725, EC 3.1.1.85). Catalysed by pimeloyl-[acyl-carrier protein] methyl ester esterase: MARPU_12145.

Riboflavin biosynthesis, plants and bacteria, GTP => riboflavin/FMN/FAD (module M00125, complete in this genome)
1) GTP => 2,5-Diamino-6-(5-phospho-D-ribosylamino)pyrimidin-4(3H)-one. GTP + 4 H2O <=> Formate + 2,5-Diamino-6-(5-phospho-D-ribosylamino)pyrimidin-4(3H)-one + 2 Orthophosphate (R00425, EC 3.5.4.25). Catalysed by 3,4-dihydroxy 2-butanone 4-phosphate synthase / GTP cyclohydrolase II: MARPU_05035.
2) 2,5-Diamino-6-(5-phospho-D-ribosylamino)pyrimidin-4(3H)-one => 5-Amino-6-(5'-phosphoribosylamino)uracil. 2,5-Diamino-6-(5-phospho-D-ribosylamino)pyrimidin-4(3H)-one + H2O <=> 5-Amino-6-(5'-phosphoribosylamino)uracil + Ammonia (R03459, EC 3.5.4.26). Catalysed by diaminohydroxyphosphoribosylaminopyrimidine deaminase / 5-amino-6-(5-phosphoribosylamino)uracil reductase: ribD (MARPU_05025).
3) 5-Amino-6-(5'-phosphoribosylamino)uracil => 5-Amino-6-(5'-phospho-D-ribitylamino)uracil. 5-Amino-6-(5'-phospho-D-ribitylamino)uracil + NADP+ <=> 5-Amino-6-(5'-phosphoribosylamino)uracil + NADPH + H+ (R03458, EC 1.1.1.193). Catalysed by diaminohydroxyphosphoribosylaminopyrimidine deaminase / 5-amino-6-(5-phosphoribosylamino)uracil reductase: ribD.
4) 5-Amino-6-(5'-phospho-D-ribitylamino)uracil => 5-Amino-6-(1-D-ribitylamino)uracil. 5-Amino-6-(5'-phospho-D-ribitylamino)uracil + H2O <=> 5-Amino-6-(1-D-ribitylamino)uracil + Orthophosphate (R07280, EC 3.1.3.104). Catalysed by FMN hydrolase / 5-amino-6-(5-phospho-D-ribitylamino)uracil phosphatase: MARPU_13775.
5) New starting compound: D-Ribulose 5-phosphate => L-3,4-Dihydroxybutan-2-one 4-phosphate. D-Ribulose 5-phosphate <=> L-3,4-Dihydroxybutan-2-one 4-phosphate + Formate (R07281, EC 4.1.99.12). Catalysed by 3,4-dihydroxy 2-butanone 4-phosphate synthase: MARPU_03895; 3,4-dihydroxy 2-butanone 4-phosphate synthase / GTP cyclohydrolase II: MARPU_05035.
6) 5-Amino-6-(1-D-ribitylamino)uracil + L-3,4-Dihydroxybutan-2-one 4-phosphate => 6,7-Dimethyl-8-(D-ribityl)lumazine. 5-Amino-6-(1-D-ribitylamino)uracil + L-3,4-Dihydroxybutan-2-one 4-phosphate <=> 6,7-Dimethyl-8-(D-ribityl)lumazine + 2 H2O + Orthophosphate (R04457, EC 2.5.1.78). Catalysed by 6,7-dimethyl-8-ribityllumazine synthase: ribH (MARPU_05040).
7) 6,7-Dimethyl-8-(D-ribityl)lumazine => Riboflavin. 2 6,7-Dimethyl-8-(D-ribityl)lumazine <=> Riboflavin + 5-Amino-6-(1-D-ribitylamino)uracil (R00066, EC 2.5.1.9). Catalysed by riboflavin synthase: MARPU_05030.
8) Riboflavin => FMN. ATP + Riboflavin <=> ADP + FMN (R00549, EC 2.7.1.26). Catalysed by riboflavin kinase / FMN adenylyltransferase: MARPU_02750.
9) FMN => FAD. ATP + FMN <=> Diphosphate + FAD (R00161, EC 2.7.7.2). Catalysed by riboflavin kinase / FMN adenylyltransferase: MARPU_02750.

Tetrahydrofolate biosynthesis, GTP => THF (module M00126, complete in this genome)
1) GTP => Formamidopyrimidine nucleoside triphosphate. GTP + H2O <=> Formamidopyrimidine nucleoside triphosphate (R00428, EC 3.5.4.16). Catalysed by GTP cyclohydrolase IA: MARPU_04525; GTP cyclohydrolase IB: MARPU_04585.
2) Formamidopyrimidine nucleoside triphosphate => 2,5-Diaminopyrimidine nucleoside triphosphate. Formamidopyrimidine nucleoside triphosphate + H2O <=> 2,5-Diaminopyrimidine nucleoside triphosphate + Formate (R05046, EC 3.5.4.16). Catalysed by GTP cyclohydrolase IA: MARPU_04525; GTP cyclohydrolase IB: MARPU_04585.
3) 2,5-Diaminopyrimidine nucleoside triphosphate <=> 2,5-Diamino-6-(5'-triphosphoryl-3',4'-trihydroxy-2'-oxopentyl)-amino-4-oxopyrimidine (R05048, EC 3.5.4.16). Catalysed by GTP cyclohydrolase IA: MARPU_04525; GTP cyclohydrolase IB: MARPU_04585.
4) 2,5-Diamino-6-(5'-triphosphoryl-3',4'-trihydroxy-2'-oxopentyl)-amino-4-oxopyrimidine => 7,8-Dihydroneopterin 3'-triphosphate. 7,8-Dihydroneopterin 3'-triphosphate + H2O <=> 2,5-Diamino-6-(5'-triphosphoryl-3',4'-trihydroxy-2'-oxopentyl)-amino-4-oxopyrimidine (R04639, EC 3.5.4.16). Catalysed by GTP cyclohydrolase IA: MARPU_04525; GTP cyclohydrolase IB: MARPU_04585.
5) 7,8-Dihydroneopterin 3'-triphosphate => Dihydroneopterin phosphate. 7,8-Dihydroneopterin 3'-triphosphate + H2O <=> Dihydroneopterin phosphate + Diphosphate (R04638, EC 3.6.1.67). Catalysed by dihydroneopterin triphosphate diphosphatase: MARPU_13435.
6) Dihydroneopterin phosphate => 7,8-Dihydroneopterin. Reaction R04621.
- Alternative to steps 5-6: 7,8-Dihydroneopterin 3'-triphosphate => 7,8-Dihydroneopterin. 7,8-Dihydroneopterin 3'-triphosphate + 3 H2O <=> 7,8-Dihydroneopterin + 3 Orthophosphate (R04620, EC 3.1.3.1). Catalysed by alkaline phosphatase: MARPU_04300.
7) 7,8-Dihydroneopterin => 6-(Hydroxymethyl)-7,8-dihydropterin. 7,8-Dihydroneopterin <=> Glycolaldehyde + 6-(Hydroxymethyl)-7,8-dihydropterin (R03504, EC 4.1.2.25). Catalysed by 7,8-dihydroneopterin aldolase/epimerase/oxygenase: folB (MARPU_06195).
8) 6-(Hydroxymethyl)-7,8-dihydropterin => 6-Hydroxymethyl-7,8-dihydropterin diphosphate. ATP + 6-(Hydroxymethyl)-7,8-dihydropterin <=> AMP + 6-Hydroxymethyl-7,8-dihydropterin diphosphate (R03503, EC 2.7.6.3). Catalysed by 2-amino-4-hydroxy-6-hydroxymethyldihydropteridine diphosphokinase: MARPU_09895, MARPU_10155.
9) From the product of step 7: 6-(Hydroxymethyl)-7,8-dihydropterin => Dihydropteroate. 6-(Hydroxymethyl)-7,8-dihydropterin + 4-Aminobenzoate <=> Dihydropteroate + H2O (R03066, EC 2.5.1.15). Catalysed by dihydropteroate synthase: MARPU_06825.
10) From the product of step 8: 6-Hydroxymethyl-7,8-dihydropterin diphosphate => Dihydropteroate. 6-Hydroxymethyl-7,8-dihydropterin diphosphate + 4-Aminobenzoate <=> Diphosphate + Dihydropteroate (R03067, EC 2.5.1.15). Catalysed by dihydropteroate synthase: MARPU_06825.
11) Dihydropteroate => Dihydrofolate. ATP + Dihydropteroate + L-Glutamate <=> ADP + Orthophosphate + Dihydrofolate (R02237, EC 6.3.2.12, 6.3.2.17). Catalysed by dihydrofolate synthase / folylpolyglutamate synthase: MARPU_06775.
12) Dihydrofolate <=> Tetrahydrofolate. Tetrahydrofolate + NAD+ <=> Dihydrofolate + NADH + H+ (R00936, EC 1.5.1.3). Catalysed by dihydrofolate reductase: MARPU_15480. Alternatively: Tetrahydrofolate + NADP+ <=> Dihydrofolate + NADPH + H+ (R00939, EC 1.5.1.3). Catalysed by dihydrofolate reductase: MARPU_15480.

Siroheme biosynthesis, glutamyl-tRNA => siroheme (module M00846, complete in this genome)
1) L-Glutamyl-tRNA(Glu) => (S)-4-Amino-5-oxopentanoate. Reaction R04109 (MARPU_03585), as in step 2 of module M00121.
2) (S)-4-Amino-5-oxopentanoate => 5-Aminolevulinate. Reaction R02272 (MARPU_01265), as in step 3 of module M00121.
3) 5-Aminolevulinate => Porphobilinogen. Reaction R00036 (MARPU_15785), as in step 4 of module M00121.
4) Porphobilinogen => Hydroxymethylbilane. Reaction R00084 (MARPU_12590), as in step 5 of module M00121.
5) Hydroxymethylbilane => Uroporphyrinogen III. Reaction R03165 (MARPU_12585), as in step 6 of module M00121.
6) Uroporphyrinogen III => Precorrin 2. 2 S-Adenosyl-L-methionine + Uroporphyrinogen III <=> 2 S-Adenosyl-L-homocysteine + Precorrin 2 (R03194, EC 2.1.1.107). Catalysed by uroporphyrin-III C-methyltransferase / precorrin-2 dehydrogenase / sirohydrochlorin ferrochelatase: MARPU_12300.
7) Precorrin 2 => Sirohydrochlorin. Precorrin 2 + NAD+ <=> Sirohydrochlorin + NADH + H+ (R03947, EC 1.3.1.76). Catalysed by uroporphyrin-III C-methyltransferase / precorrin-2 dehydrogenase / sirohydrochlorin ferrochelatase: MARPU_12300.
8) Sirohydrochlorin => Siroheme. Siroheme + 2 H+ <=> Fe2+ + Sirohydrochlorin (R02864, EC 4.99.1.4). Catalysed by uroporphyrin-III C-methyltransferase / precorrin-2 dehydrogenase / sirohydrochlorin ferrochelatase: MARPU_12300.

Pyrimidine ribonucleotide biosynthesis, UMP => UDP/UTP,CDP/CTP (module M00052, complete in this genome)
1) UMP <=> UDP. ATP + UMP <=> ADP + UDP (R00158, EC 2.7.4.22). Catalysed by uridylate kinase: pyrH (MARPU_04920).
2) UDP <=> UTP. ATP + UDP <=> ADP + UTP (R00156, EC 2.7.4.6). Catalysed by nucleoside-diphosphate kinase: MARPU_12895.
3) UTP => CTP. ATP + UTP + Ammonia <=> ADP + Orthophosphate + CTP (R00571, EC 6.3.4.2). Catalysed by CTP synthase: pyrG (MARPU_02630). Alternatively: ATP + UTP + L-Glutamine + H2O <=> ADP + Orthophosphate + CTP + L-Glutamate (R00573, EC 6.3.4.2). Catalysed by CTP synthase: pyrG.
4) CTP <=> CDP. ATP + CDP <=> ADP + CTP (R00570, EC 2.7.4.6). Catalysed by nucleoside-diphosphate kinase: MARPU_12895.

NAD biosynthesis, aspartate => quinolinate => NAD (module M00115, complete in this genome)
1) L-Aspartate => Iminoaspartate. L-Aspartate + Oxygen <=> Iminoaspartate + Hydrogen peroxide (R00481, EC 1.4.3.16). Catalysed by L-aspartate oxidase: MARPU_08925.
2) Iminoaspartate => Quinolinate. Quinolinate + 2 H2O + Orthophosphate <=> Iminoaspartate + Glycerone phosphate (R04292, EC 2.5.1.72). Catalysed by quinolinate synthase: MARPU_11150.
3) Quinolinate => Nicotinate D-ribonucleotide. Nicotinate D-ribonucleotide + Diphosphate + CO2 <=> Quinolinate + 5-Phospho-alpha-D-ribose 1-diphosphate (R03348, EC 2.4.2.19). Catalysed by nicotinate-nucleotide pyrophosphorylase (carboxylating): MARPU_14405.
4) Nicotinate D-ribonucleotide => Deamino-NAD+. ATP + Nicotinate D-ribonucleotide <=> Diphosphate + Deamino-NAD+ (R03005, EC 2.7.7.18). Catalysed by nicotinate-nucleotide adenylyltransferase: MARPU_00910.
5) Deamino-NAD+ => NAD+. ATP + Deamino-NAD+ + L-Glutamine + H2O <=> AMP + Diphosphate + NAD+ + L-Glutamate (R00257, EC 6.3.5.1). Catalysed by NAD+ synthase (glutamine-hydrolysing): MARPU_10385.

Pantothenate biosynthesis, valine/L-aspartate => pantothenate (module M00119, complete in this genome)
1) L-Valine <=> 3-Methyl-2-oxobutanoic acid. L-Valine + 2-Oxoglutarate <=> 3-Methyl-2-oxobutanoic acid + L-Glutamate (R01214, EC 2.6.1.42). Catalysed by branched-chain amino acid aminotransferase: MARPU_01145.
2) 3-Methyl-2-oxobutanoic acid => 2-Dehydropantoate. 5,10-Methylenetetrahydrofolate + 3-Methyl-2-oxobutanoic acid + H2O <=> Tetrahydrofolate + 2-Dehydropantoate (R01226, EC 2.1.2.11). Catalysed by 3-methyl-2-oxobutanoate hydroxymethyltransferase: MARPU_15105.
3) 2-Dehydropantoate => (R)-Pantoate. (R)-Pantoate + NADP+ <=> 2-Dehydropantoate + NADPH + H+ (R02472, EC 1.1.1.169). Catalysed by 2-dehydropantoate 2-reductase: MARPU_06460.
4) New starting compound: L-Aspartate => beta-Alanine. L-Aspartate <=> beta-Alanine + CO2 (R00489, EC 4.1.1.11). Catalysed by aspartate 1-decarboxylase: MARPU_15095.
5) (R)-Pantoate + beta-Alanine => Pantothenate. ATP + (R)-Pantoate + beta-Alanine <=> AMP + Diphosphate + Pantothenate (R02473, EC 6.3.2.1). Catalysed by pantoate--beta-alanine ligase: panC (MARPU_15100).

Coenzyme A biosynthesis, pantothenate => CoA (module M00120, complete in this genome)
1) Pantothenate => D-4'-Phosphopantothenate. ATP + Pantothenate <=> ADP + D-4'-Phosphopantothenate (R03018, EC 2.7.1.33). Catalysed by type III pantothenate kinase: MARPU_13995.
2) D-4'-Phosphopantothenate => (R)-4'-Phosphopantothenoyl-L-cysteine. CTP + D-4'-Phosphopantothenate + L-Cysteine <=> CMP + Diphosphate + (R)-4'-Phosphopantothenoyl-L-cysteine (R04231, EC 6.3.2.5). Catalysed by phosphopantothenoylcysteine decarboxylase / phosphopantothenate---cysteine ligase: MARPU_16070.
3) (R)-4'-Phosphopantothenoyl-L-cysteine => Pantetheine 4'-phosphate. (R)-4'-Phosphopantothenoyl-L-cysteine <=> Pantetheine 4'-phosphate + CO2 (R03269, EC 4.1.1.36). Catalysed by phosphopantothenoylcysteine decarboxylase / phosphopantothenate---cysteine ligase: MARPU_16070.
4) Pantetheine 4'-phosphate => Dephospho-CoA. ATP + Pantetheine 4'-phosphate <=> Diphosphate + Dephospho-CoA (R03035, EC 2.7.7.3). Catalysed by pantetheine-phosphate adenylyltransferase: MARPU_00085.
5) Dephospho-CoA => CoA. ATP + Dephospho-CoA <=> ADP + CoA (R00130, EC 2.7.1.24). Catalysed by dephospho-CoA kinase: coaE (MARPU_14640).

Biotin biosynthesis, pimeloyl-ACP/CoA => biotin (module M00123, complete in this genome)
1) Pimeloyl-[acyl-carrier protein] => 8-Amino-7-oxononanoate. Pimeloyl-[acyl-carrier protein] + L-Alanine <=> 8-Amino-7-oxononanoate + Acyl-carrier protein + CO2 (R10124, EC 2.3.1.47). Catalysed by 8-amino-7-oxononanoate synthase: MARPU_12140.
2) New starting compound: Pimeloyl-CoA => 8-Amino-7-oxononanoate. Pimeloyl-CoA + L-Alanine <=> 8-Amino-7-oxononanoate + CoA + CO2 (R03210, EC 2.3.1.47). Catalysed by 8-amino-7-oxononanoate synthase: MARPU_12140.
3) 8-Amino-7-oxononanoate => 7,8-Diaminononanoate. S-Adenosyl-L-methionine + 8-Amino-7-oxononanoate <=> S-Adenosyl-4-methylthio-2-oxobutanoate + 7,8-Diaminononanoate (R03231, EC 2.6.1.62). Catalysed by adenosylmethionine---8-amino-7-oxononanoate aminotransferase: MARPU_05195.
4) 7,8-Diaminononanoate => Dethiobiotin. ATP + 7,8-Diaminononanoate + CO2 <=> ADP + Orthophosphate + Dethiobiotin (R03182, EC 6.3.3.3). Catalysed by dethiobiotin synthetase: MARPU_12155.
5) Dethiobiotin => Biotin. Dethiobiotin + Sulfur donor + 2 S-Adenosyl-L-methionine + 2 e- + 2 H+ <=> Biotin + 2 L-Methionine + 2 5'-Deoxyadenosine (R01078, EC 2.8.1.6). Catalysed by biotin synthase: MARPU_12135.

Molybdenum cofactor biosynthesis, GTP => molybdenum cofactor (module M00880, complete in this genome)
1) GTP => (8S)-3',8-Cyclo-7,8-dihydroguanosine 5'-triphosphate. GTP + S-Adenosyl-L-methionine + Reduced acceptor <=> (8S)-3',8-Cyclo-7,8-dihydroguanosine 5'-triphosphate + 5'-Deoxyadenosine + L-Methionine + Acceptor (R09394, EC 4.1.99.22). Catalysed by GTP 3',8-cyclase: MARPU_02535.
2) (8S)-3',8-Cyclo-7,8-dihydroguanosine 5'-triphosphate => Precursor Z. (8S)-3',8-Cyclo-7,8-dihydroguanosine 5'-triphosphate + H2O <=> Precursor Z + Diphosphate (R11372, EC 4.6.1.17). Catalysed by cyclic pyranopterin monophosphate synthase: moaC (MARPU_01885).
3) Precursor Z => Molybdopterin. Precursor Z + 2 Thiocarboxy-[sulfur-carrier protein] <=> Molybdopterin + 2 Sulfur-carrier protein (R09395, EC 2.8.1.12). Catalysed by molybdopterin synthase catalytic subunit: MARPU_00170.
4) Molybdopterin => Adenylated molybdopterin. ATP + Molybdopterin <=> Diphosphate + Adenylated molybdopterin (R09726, EC 2.7.7.75). Catalysed by molybdopterin adenylyltransferase: MARPU_00845.
5) Adenylated molybdopterin => Molybdoenzyme molybdenum cofactor. Adenylated molybdopterin + Molybdate <=> Molybdoenzyme molybdenum cofactor + AMP + H2O (R09735, EC 2.10.1.1). Catalysed by molybdopterin molybdotransferase: MARPU_00840.

Adenine ribonucleotide biosynthesis, IMP => ADP,ATP (module M00049, complete in this genome)
1) IMP => N6-(1,2-Dicarboxyethyl)-AMP. GTP + IMP + L-Aspartate <=> GDP + Orthophosphate + N6-(1,2-Dicarboxyethyl)-AMP (R01135, EC 6.3.4.4). Catalysed by adenylosuccinate synthase: MARPU_07630.
2) N6-(1,2-Dicarboxyethyl)-AMP => AMP. N6-(1,2-Dicarboxyethyl)-AMP <=> Fumarate + AMP (R01083, EC 4.3.2.2). Catalysed by adenylosuccinate lyase: MARPU_11630.
3) AMP => ADP. ATP + AMP <=> 2 ADP (R00127, EC 2.7.4.3). Catalysed by adenylate kinase: MARPU_03340.
4) ADP => ATP. ATP + NDP <=> ADP + Nucleoside triphosphate (R00331, EC 2.7.4.6). Catalysed by nucleoside-diphosphate kinase: MARPU_12895.

Lipoic acid biosynthesis, plants and bacteria, octanoyl-ACP => dihydrolipoyl-E2/H (module M00881, complete in this genome)
1) Octanoyl-[acp] => [Lipoyl-carrier protein E2]-N6-octanoyl-L-lysine. Octanoyl-[acp] + Lipoyl-carrier protein E2 <=> [Lipoyl-carrier protein E2]-N6-octanoyl-L-lysine + Acyl-carrier protein (R12427, EC 2.3.1.181). Catalysed by lipoyl(octanoyl) transferase: MARPU_16710.
2) [Lipoyl-carrier protein E2]-N6-octanoyl-L-lysine => Enzyme N6-(dihydrolipoyl)lysine. [Lipoyl-carrier protein E2]-N6-octanoyl-L-lysine + [Fe-S] cluster scaffold protein carrying a [4Fe-4S]2+ cluster + 2 S-Adenosyl-L-methionine + 2 Reduced [2Fe-2S] ferredoxin + 8 H+ <=> Enzyme N6-(dihydrolipoyl)lysine + [Fe-S] cluster scaffold protein + 2 Hydrogen sulfide + 4 Fe2+ + 2 L-Methionine + 2 5'-Deoxyadenosine + 2 Oxidized [2Fe-2S] ferredoxin (R12423, EC 2.8.1.8). Catalysed by lipoyl synthase: MARPU_13205.
3) From the substrate of step 1: Octanoyl-[acp] => [Glycine cleavage system H]-N6-octanoyl-L-lysine. Octanoyl-[acp] + Glycine cleavage system H <=> [Glycine cleavage system H]-N6-octanoyl-L-lysine + Acyl-carrier protein (R12428, EC 2.3.1.181). Catalysed by lipoyl(octanoyl) transferase: MARPU_16710.
4) [Glycine cleavage system H]-N6-octanoyl-L-lysine => Dihydrolipoylprotein. [Glycine cleavage system H]-N6-octanoyl-L-lysine + [Fe-S] cluster scaffold protein carrying a [4Fe-4S]2+ cluster + 2 S-Adenosyl-L-methionine + 2 Reduced [2Fe-2S] ferredoxin + 8 H+ <=> Dihydrolipoylprotein + [Fe-S] cluster scaffold protein + 2 Hydrogen sulfide + 4 Fe2+ + 2 L-Methionine + 2 5'-Deoxyadenosine + 2 Oxidized [2Fe-2S] ferredoxin (R12424, EC 2.8.1.8). Catalysed by lipoyl synthase: MARPU_13205.

Glutathione biosynthesis, glutamate => glutathione (module M00118, complete in this genome)
1) L-Glutamate => gamma-L-Glutamyl-L-cysteine. ATP + L-Glutamate + L-Cysteine <=> ADP + Orthophosphate + gamma-L-Glutamyl-L-cysteine (R00894, EC 6.3.2.2). Catalysed by glutamate---cysteine ligase: MARPU_10345.
2) gamma-L-Glutamyl-L-cysteine => Glutathione. ATP + gamma-L-Glutamyl-L-cysteine + Glycine <=> ADP + Orthophosphate + Glutathione (R00497, EC 6.3.2.3). Catalysed by glutathione synthase: MARPU_15860.

Cobalamin biosynthesis, anaerobic, uroporphyrinogen III => sirohydrochlorin => cobyrinate a,c-diamide (module M00924, partly present)
1) Uroporphyrinogen III => Precorrin 2. Reaction R03194 (MARPU_12300), as in step 6 of module M00846.
2) Precorrin 2 => Sirohydrochlorin. Reaction R03947 (MARPU_12300), as in step 7 of module M00846.
3) Sirohydrochlorin => Cobalt-sirohydrochlorin. Reaction R05807.
4) Cobalt-sirohydrochlorin => Cobalt-factor III. Cobalt-sirohydrochlorin + S-Adenosyl-L-methionine <=> Cobalt-factor III + S-Adenosyl-L-homocysteine (R05808, EC 2.1.1.151). Catalysed by precorrin-2/cobalt-factor-2 C20-methyltransferase: MARPU_06145.
5) Cobalt-factor III => Cobalt-precorrin 4. S-Adenosyl-L-methionine + Cobalt-factor III + Reduced acceptor <=> S-Adenosyl-L-homocysteine + Cobalt-precorrin 4 + Acceptor (R11580, EC 2.1.1.272). Catalysed by cobalt-precorrin 5A hydrolase / cobalt-factor III methyltransferase / precorrin-3B C17-methyltransferase: MARPU_06150.
6) Cobalt-precorrin 4 => Cobalt-precorrin 5A. Cobalt-precorrin 4 + S-Adenosyl-L-methionine <=> Cobalt-precorrin 5A + S-Adenosyl-L-homocysteine (R05810, EC 2.1.1.271). Catalysed by precorrin-4/cobalt-precorrin-4 C11-methyltransferase: cbiF (MARPU_06175).
7) Cobalt-precorrin 5A => Cobalt-precorrin 5B. Cobalt-precorrin 5A + H2O <=> Cobalt-precorrin 5B + Acetaldehyde (R07772, EC 3.7.1.12). Catalysed by cobalt-precorrin 5A hydrolase: MARPU_06120; cobalt-precorrin 5A hydrolase / cobalt-factor III methyltransferase / precorrin-3B C17-methyltransferase: MARPU_06150.
8) Cobalt-precorrin 5B => Cobalt-precorrin 6. Reaction R07773.
9) Cobalt-precorrin 6 => Cobalt-dihydro-precorrin 6. Cobalt-precorrin 6 + NADH + H+ <=> Cobalt-dihydro-precorrin 6 + NAD+ (R05812, EC 1.3.1.106). Catalysed by precorrin-6A/cobalt-precorrin-6A reductase: MARPU_06155.
10) Cobalt-dihydro-precorrin 6 => Cobalt-precorrin 7. Cobalt-dihydro-precorrin 6 + S-Adenosyl-L-methionine <=> Cobalt-precorrin 7 + S-Adenosyl-L-homocysteine + CO2 (R07774, EC 2.1.1.196). Catalysed by precorrin-6B C5,15-methyltransferase / cobalt-precorrin-6B C5,C15-methyltransferase: MARPU_06135.
11) Cobalt-precorrin 7 => Cobalt-precorrin 8. Cobalt-precorrin 7 + S-Adenosyl-L-methionine <=> Cobalt-precorrin 8 + S-Adenosyl-L-homocysteine (R07775, EC 2.1.1.289). Catalysed by precorrin-6B C5,15-methyltransferase / cobalt-precorrin-6B C5,C15-methyltransferase: MARPU_06135.
